Arachidonic acid metabolism in an organism or community that the file does not name
Subsystem of new_model_v3 (LewisLabUCSD/celegans_reconciliation), a genome-scale metabolic model of an organism or community that the file does not name. It holds 17 reactions and 25 genes.

1. Arachidonate:oxygen 5-oxidoreductase
   O2 + arachidonic acid -> 5-Hydroperoxy-6-trans-8,11,14-cis-eicosatetraenoate  (cytosol)
   Genes: TBD

2. Arachidonate 5-lipoxygenase
   5-Hydroperoxy-6-trans-8,11,14-cis-eicosatetraenoate -> H2O + Leukotriene A4  (cytosol)
   Genes: TBD

3. (7E,9E,11Z,14Z)-(5S,6S)-5,6-Epoxyicosa-7,9,11,14-tetraenoate hydrolase
   H2O + Leukotriene A4 -> Leukotriene B4  (cytosol)
   Genes: C42C1.11 or ZC416.6

4. leukotriene B4 p450
   H+ + NADPH + O2 + Leukotriene B4 -> H2O + NADP+ + w-hydroxyl leukotriene B4  (cytosol)
   Genes: B0331.1 or C26F1.2 or Y5H2B.5

5. w-hydroxyl leukotriene B4 demand
   w-hydroxyl leukotriene B4 ->  (cytosol)
   Genes: NA

6. Glutathione: 5-HPETE oxidoreductase
   2 Reduced glutathione + 5-Hydroperoxy-6-trans-8,11,14-cis-eicosatetraenoate -> H2O + Oxidized glutathione + 5-Hydroxyeicosatetraenoate  (cytosol)
   Genes: F26E4.12 or R05H10.5 or C11E4.2 or Y94H6A.4 or C11E4.1 or R03G5.5 or F55A3.5

7. 5-Hydroxyeicosatetraenoate demand
   5-Hydroxyeicosatetraenoate ->  (cytosol)
   Genes: NA

8. Arachidonic acid:oxygen 1-oxidoreductase
   H+ + NADPH + O2 + arachidonic acid -> H2O + NADP+ + 20-Hydroxyeicosatetraenoic acid  (cytosol)
   Genes: F01D5.9 or F28G4.1

9. 20-Hydroxyeicosatetraenoic acid demand
   20-Hydroxyeicosatetraenoic acid ->  (cytosol)
   Genes: NA

10. Prostaglandin G/H synthase
   H+ + NADPH + 2 O2 + arachidonic acid -> H2O + NADP+ + Prostaglandin H2  (cytosol)
   Genes: TBD

11. (5Z,13E)-(15S)-9alpha,11alpha-epidioxy-15-hydroxyprosta-5,13- dienoate E-isomerase
   Prostaglandin H2 <-> Prostaglandin E2  (cytosol)
   Genes: R11A8.5 or ZC395.10

12. Prostaglandin E2 demand
   Prostaglandin E2 ->  (cytosol)
   Genes: NA

13. Prostaglandin-H2 D-isomerase (Precursor)
   Prostaglandin H2 <-> Prostaglandin D2  (cytosol)
   Genes: R11G1.3

14. Prostaglandin D2 demand
   Prostaglandin D2 ->  (cytosol)
   Genes: NA

15. aryl hydrocarbon hydroxylase
   H+ + NADPH + O2 + arachidonic acid -> H2O + NADP+ + 11,12-EET  (cytosol)
   Genes: C03G6.14 or C03G6.15 or C49G7.8 or K07C6.5

16. 11,12-EET hydrolase
   H2O + 11,12-EET <-> 11,12-DHET  (cytosol)
   Genes: K07C5.5 or K02F3.6

17. 11,12-DHET demand
   11,12-DHET ->  (cytosol)
   Genes: NA